L-selenocysteine biosynthesis I (bacteria) in an organism or community that the file does not name
Subsystem of agita_genomic (mishakula-group/Dechloromonas_agitata_GSM), a genome-scale metabolic model of an organism or community that the file does not name. It holds 3 reactions and 3 genes.

- H2O-c0 + ATP-c0 + Selenide-c0 <-> Phosphate-c0 + 2 H+-c0 + AMP-c0 + Selenophosphate-c0 in the cytosol. ATP:selenide, water phosphotransferase (EC 2.7.9.3), encoded by NZ_KI912532_1_2029054_2030031.
- ATP-c0 + L-Serine-c0 + tRNA(Ser)-c0 <-> PPi-c0 + 2 H+-c0 + AMP-c0 + L-Seryl-tRNA(Ser)-c0 in the cytosol. L-Serine:tRNA(Ser) ligase (AMP-forming) (EC 6.1.1.11), encoded by NZ_KI912532_1_3204690_3203413.
- H+-c0 + Selenophosphate-c0 + L-Seryl-tRNA(Sec)-c0 <-> Phosphate-c0 + L-Selenocysteinyl-tRNA(Sec)-c0 in the cytosol. selenophosphate:L-seryl-tRNASec selenium transferase (EC 2.9.1.1), encoded by NZ_KI912532_1_2456951_2455653.

Genes: NZ_KI912532_1_2029054_2030031, NZ_KI912532_1_3204690_3203413, NZ_KI912532_1_2456951_2455653